Glutamate metabolism in an organism or community that the file does not name
Subsystem of Pseudomonas_GM17_pacbio.gbk_genome_proteins_newids (pranjan77/syncom_tests), a genome-scale metabolic model of an organism or community that the file does not name. It holds 3 reactions and 2 genes.
The model file names no subsystems; reactions are grouped by the subsystem or pathway that their identifiers have in BiGG, VMH, KEGG or MetaCyc, so a group may be only a fragment of its pathway.

1. Glutaminase, EC 1.4.1.13, 1.4.7.1, 3.5.1.2, 3.5.1.38, 4.3.3.6, 6.3.4.2, 6.3.5.2, 6.3.5.4, 6.3.5.5
   L-Glutamine + H2O -> L-Glutamate + Ammonium  (cytosol)
   Genes: Pseudomonas_GM17_pacbio_PROKKA_03216

2. Glutamate dehydrogenase  NAD, EC 1.4.1.2, 1.4.1.3, 1.4.1.4
   L-Glutamate + H2O + NAD+ <-> 2-Oxoglutarate + H+ + NADH + Ammonium  (cytosol)
   Genes: Pseudomonas_GM17_pacbio_PROKKA_03319

3. UDP N acetylglucosamine diphosphorylase, EC 2.7.7.23
   N-Acetyl-D-glucosamine 1-phosphate + H+ + UTP <-> Diphosphate + UDP-N-acetyl-D-galactosamine  (cytosol)

Genes: Pseudomonas_GM17_pacbio_PROKKA_03319, Pseudomonas_GM17_pacbio_PROKKA_03216